A KEGG organism pathway
Organism: Listeria monocytogenes EGD (serotype 1/2a) (Prokaryotes > Bacteria > Bacilli > Listeria)
The steps and any description are KEGG's general ones. This genome's genes are matched to them by orthology.

Reactions
  1-Acyl-sn-glycerol 3-phosphate => Phosphatidate. Phosphatidate + CoA <=> 1-Acyl-sn-glycerol 3-phosphate + Acyl-CoA (R02241, EC 2.3.1.51). Catalysed by 1-acyl-sn-glycerol-3-phosphate acyltransferase: LMON_1715.
  Glycerol => sn-Glycerol 3-phosphate. ATP + Glycerol <=> ADP + sn-Glycerol 3-phosphate (R00847, EC 2.7.1.30). Catalysed by glycerol kinase: LMON_1044, glpK (LMON_1604).
  Acyl phosphate + sn-Glycerol 3-phosphate => 1-Acyl-sn-glycerol 3-phosphate. Acyl phosphate + sn-Glycerol 3-phosphate <=> 1-Acyl-sn-glycerol 3-phosphate + Orthophosphate (R12241, EC 2.3.1.275). Catalysed by acyl phosphate:glycerol-3-phosphate acyltransferase: LMON_1345.
  1,2-Diacyl-sn-glycerol => Phosphatidate. ATP + 1,2-Diacyl-sn-glycerol <=> ADP + Phosphatidate (R02240, EC 2.7.1.107). Catalysed by diacylglycerol kinase (ATP): LMON_1820.
  Diglucosyldiacylglycerol => Glycerophosphoglycoglycerolipid. Phosphatidylglycerol + Diglucosyldiacylglycerol <=> 1,2-Diacyl-sn-glycerol + Glycerophosphoglycoglycerolipid (R05081, EC 2.7.8.20). Catalysed by lipoteichoic acid synthase: LMON_0933.
  1,2-Diacyl-sn-glycerol => 1,2-Diacyl-3-alpha-D-glucosyl-sn-glycerol. UDP-glucose + 1,2-Diacyl-sn-glycerol <=> UDP + 1,2-Diacyl-3-alpha-D-glucosyl-sn-glycerol (R10850, EC 2.4.1.337). Catalysed by 1,2-diacylglycerol 3-alpha-glucosyltransferase: LMON_2570.
  alpha-Kojibiosyldiacylglycerol => Glycerophosphoglycoglycerolipid. Phosphatidylglycerol + alpha-Kojibiosyldiacylglycerol <=> 1,2-Diacyl-sn-glycerol + Glycerophosphoglycoglycerolipid (R10849, EC 2.7.8.20). Catalysed by lipoteichoic acid synthase: LMON_0933.
  Glycerol <=> Glycerone. Glycerol + NAD+ <=> Glycerone + NADH + H+ (R01034, EC 1.1.1.6). Catalysed by glycerol dehydrogenase: LMON_0351.
  Glycerone => Glycerone phosphate. Phosphoenolpyruvate + Glycerone <=> Pyruvate + Glycerone phosphate (R01012, EC 2.7.1.121). Catalysed by phosphoenolpyruvate---glycerone phosphotransferase subunit DhaM: Phosphoenolpyruvate-dihydroxya (LMON_0358), Phosphoenolpyruvate-dihydroxya (LMON_2720).
  Acyl-[acyl-carrier protein] => Acyl phosphate. Acyl-[acyl-carrier protein] + Orthophosphate <=> Acyl phosphate + Acyl-carrier protein (R12240, EC 2.3.1.274). Catalysed by phosphate acyltransferase: plsX (LMON_1877).

This pathway is Glycerolipid metabolism - Listeria monocytogenes EGD (serotype 1/2a).
KEGG pathway lmod00561
Class: Metabolism > Lipid metabolism
